2104.464 (emmamglass/Bacterial_Pathogens_GENRE_Database): Pentose phosphate pathway
Organism: Mycoplasmoides pneumoniae
7 reactions and 5 genes.
The model file names no subsystems; reactions are grouped by the subsystem or pathway that their identifiers have in BiGG, VMH, KEGG or MetaCyc, so a group may be only a fragment of its pathway.
The model names genes by KEGG entries, such as mpn:MPN063. These are probably homologs, not this organism's own genes.

- deoxyribose-5-phosphate <-> Acetaldehyde + Glyceraldehyde3-phosphate in the cytosol. 2-Deoxy-D-Ribose-5-Phosphate Acetaldehyde-Lyase (D-Glyceraldehyde-3-Phosphate-Forming) (EC 4.1.2.4), encoded by mpn:MPN063.
- alpha-D-Ribose 5-phosphate + D-Xylulose5-phosphate <-> Glyceraldehyde3-phosphate + Sedoheptulose7-phosphate in the cytosol. Transketolase (EC 2.2.1.1), encoded by mpn:MPN082.
- D-Xylulose5-phosphate + D-Erythrose4-phosphate <-> Glyceraldehyde3-phosphate + 6-O-phosphonato-beta-D-fructofuranose in the cytosol. D-Fructose 6-phosphate:D-glyceraldehyde-3-phosphate glycolaldehyde transferase (EC 2.2.1.1), encoded by mpn:MPN082.
- Ribose 1-phosphate <-> ribose-5-phosphate in the cytosol. D-Ribose 1,5-phosphomutase (EC 5.4.2.2, 5.4.2.7), no gene assigned.
- ribose-5-phosphate <-> D-Ribulose5-phosphate in the cytosol. 5-phosphoribose isomerase (EC 5.3.1.6), encoded by mpn:MPN595.
- D-Ribulose5-phosphate <-> D-Xylulose5-phosphate in the cytosol. Erythrose-4-Phosphate Epimerase (EC 5.1.3.1), encoded by mpj:MPNE_0283.
- ATP + ribose-5-phosphate <-> AMP + H+ + PRPP in the cytosol. 5-phosphoribose pyrophosphorylase (EC 2.7.6.1), encoded by mpb:C985_0076.